Inositol phosphate metabolism in Legionella pneumophila (strain Paris)
Subsystem of Path2Models BMID000000140605, a genome-scale metabolic model of Legionella pneumophila (strain Paris). It holds 11 reactions and 7 genes.
The model assigns no subsystems; reactions are grouped by the KEGG pathway of their KEGG reaction, so a group may be only a fragment of its pathway. Arrows are two-way because the pipeline did not curate directions.

- glycerone phosphate <=> D-glyceraldehyde 3-phosphate in the intracellular. D-glyceraldehyde-3-phosphate aldose-ketose-isomerase (EC 5.3.1.1), encoded by lpp2838.
- H2O + 1D-myo-inositol 3-phosphate(2-) <=> myo-inositol + phosphate in the intracellular. 1D-myo-Inositol 3-phosphate phosphohydrolase (EC 3.1.3.25), encoded by lpp1712.
- H(+) + NADH(2-) + 2,4,6/3,5-pentahydroxycyclohexanone <=> myo-inositol + NAD(+) in the intracellular. myo-Inositol:NAD+ 2-oxidoreductase (EC 1.1.1.18), encoded by lpp1623.
- H2O + 1D-myo-inositol 4-phosphate(2-) <=> myo-inositol + phosphate in the intracellular. 1D-myo-Inositol 4-phosphate phosphohydrolase (EC 3.1.3.25), encoded by lpp1712.
- H2O + 1D-myo-inositol 1-phosphate(2-) <=> myo-inositol + phosphate in the intracellular. 1D-myo-Inositol 1-phosphate phosphohydrolase (EC 3.1.3.25), encoded by lpp1712.
- CoA + 3-oxopropanoate + NAD(+) <=> NADH(2-) + CO(2) + acetyl-CoA(4-) in the intracellular. 3-Oxopropanoate:NAD+ oxidoreductase (decarboxylating, CoA-acetylating) (EC 1.2.1.-, 1.2.1.18, 1.2.1.27), encoded by lpp0143.
- CO(2) + acetyl-CoA(4-) + NADPH <=> CoA + 3-oxopropanoate + NADP(+) in the intracellular. 3-Oxopropanoate:NADP+ oxidoreductase (decarboxylating, CoA-acetylating) (EC 1.2.1.-, 1.2.1.18), encoded by lpp0143.
- H(+) + NADH(2-) + 2D-2,3,5/4,6-pentahydroxycyclohexanone <=> 1D-chiro-inositol + NAD(+) in the intracellular. D-chiro-inositol:NAD+ oxidoreductase (EC 1.1.1.18, 1.1.1.n6), encoded by lpp1623.
- H(+) + 3D-3,5/4-trihydroxycyclohexane-1,2-dione + H2O <=> 2,4,6/3,5-pentahydroxycyclohexanone in the intracellular. 2,4,6/3,5-Pentahydroxycyclohexanone hydro-lyase (EC 4.2.1.44), encoded by lpp1620.
- H(+) + 3D-3,5/4-trihydroxycyclohexane-1,2-dione + H2O <=> H(+) + 5-deoxy-D-glucuronate in the intracellular. 3D-(3,5/4)-Trihydroxycyclohexane-1,2-dione acylhydrolase (decyclizing) (EC 3.7.1.-, 3.7.1.n2), encoded by lpp1621.
- H(+) + 6-phosphonato-5-dehydro-2-deoxy-D-gluconate(3-) + ADP <=> 5-dehydro-2-deoxy-D-gluconate + ATP in the intracellular. ATP:5-dehydro-2-deoxy-D-gluconate 6-phosphotransferase (EC 2.7.1.92), encoded by lpp1622.

Genes: lpp2838, lpp0143, lpp1712, lpp1623, lpp1620, lpp1621, lpp1622